Pathway: Ubiquinone and other terpenoid-quinone biosynthesis - Francisella tularensis subsp. tularensis SCHU S4 NR-28534
KEGG pathway ftq00130
Organism: Francisella tularensis subsp. tularensis SCHU S4 NR-28534 (Prokaryotes > Bacteria > other Gammaproteobacteria > Francisella)
Derived from the reference map by orthology, which does not show that the pathway is active here.
Class: Metabolism > Metabolism of cofactors and vitamins

Ubiquinone (UQ), also called coenzyme Q, and plastoquinone (PQ) are electron carriers in oxidative phosphorylation and photosynthesis, respectively. The quinoid nucleus of ubiquinone is derived from the shikimate pathway; 4-hydroxybenzoate is directly formed from chorismate in bacteria, while it can be formed from either chorismate or tyrosine in yeast. The following biosynthesis of terpenoid moiety involves reactions of prenylation, decarboxylation, and three hydroxylations alternating with three methylations. The order of these reactions are somewhat different between bacteria and yeast. Phylloquinone (vitamin K1), menaquinone (vitamin K2), and tocopherol (vitamin E) are fat-soluble vitamins. Phylloquinone is a compound present in all photosynthetic plants serving as a cofactor for photosystem I-mediated electron transport. Menaquinone is an obligatory component of the electron-transfer pathway in bacteria.

## Ubiquinone biosynthesis, prokaryotes, chorismate (+ polyprenyl-PP) => ubiquinol (module M00117, partly present)
1. Chorismate <=> 4-Hydroxybenzoate. 4-Hydroxybenzoate + Pyruvate <=> Chorismate (R01302, EC 4.1.3.40). Catalysed by chorismate lyase: RO31_0989.
2. 4-Hydroxybenzoate + all-trans-Polyprenyl diphosphate => 4-Hydroxy-3-polyprenylbenzoate. all-trans-Polyprenyl diphosphate + 4-Hydroxybenzoate <=> 4-Hydroxy-3-polyprenylbenzoate + Diphosphate (R05000, EC 2.5.1.39). Catalysed by 4-hydroxybenzoate polyprenyltransferase: ubiA (RO31_0988).
3. 4-Hydroxy-3-polyprenylbenzoate => 2-Polyprenylphenol. Reaction R04985. No gene is listed for this step.
4. 2-Polyprenylphenol => 2-Polyprenyl-6-hydroxyphenol. 2-Polyprenylphenol + NADPH + H+ + Oxygen <=> 2-Polyprenyl-6-hydroxyphenol + NADP+ + H2O (R08768, EC 1.14.13.240). Catalysed by 2-polyprenylphenol 6-hydroxylase: RO31_1420.
5. 2-Polyprenyl-6-hydroxyphenol => 2-Polyprenyl-6-methoxyphenol. 2-Polyprenyl-6-hydroxyphenol + S-Adenosyl-L-methionine <=> 2-Polyprenyl-6-methoxyphenol + S-Adenosyl-L-homocysteine (R08769, EC 2.1.1.222). Catalysed by 2-polyprenyl-6-hydroxyphenyl methylase / 3-demethylubiquinone-9 3-methyltransferase: ubiG (RO31_1868).
6. 2-Polyprenyl-6-methoxyphenol => 2-Methoxy-6-all-trans-polyprenyl-1,4-benzoquinol. 2-Polyprenyl-6-methoxyphenol + Oxygen <=> 2-Methoxy-6-all-trans-polyprenyl-1,4-benzoquinol + H2O (R12658, EC 1.14.13.-). Catalysed by 2-octaprenyl-6-methoxyphenol hydroxylase: RO31_1421.
7. 2-Methoxy-6-all-trans-polyprenyl-1,4-benzoquinol => 5-Methoxy-2-methyl-3-(all-trans-polyprenyl)benzene-1,4-diol. S-Adenosyl-L-methionine + 2-Methoxy-6-all-trans-polyprenyl-1,4-benzoquinol <=> S-Adenosyl-L-homocysteine + 5-Methoxy-2-methyl-3-(all-trans-polyprenyl)benzene-1,4-diol (R09737, EC 2.1.1.201). Catalysed by demethylmenaquinone methyltransferase / 2-methoxy-6-polyprenyl-1,4-benzoquinol methylase: ubiE (RO31_1516).
8. 5-Methoxy-2-methyl-3-(all-trans-polyprenyl)benzene-1,4-diol => 3-Demethylubiquinol. 5-Methoxy-2-methyl-3-(all-trans-polyprenyl)benzene-1,4-diol + Reduced acceptor + Oxygen <=> 3-Demethylubiquinol + Acceptor + H2O (R12067, EC 1.14.99.60). Catalysed by 3-demethoxyubiquinol 3-hydroxylase: coq7 (RO31_0612).
9. 3-Demethylubiquinol => Ubiquinol. S-Adenosyl-L-methionine + 3-Demethylubiquinol <=> S-Adenosyl-L-homocysteine + Ubiquinol (R12657, EC 2.1.1.64). Catalysed by 2-polyprenyl-6-hydroxyphenyl methylase / 3-demethylubiquinone-9 3-methyltransferase: ubiG.

## Further reactions
- Demethylmenaquinol => Menaquinol. Demethylmenaquinol + S-Adenosyl-L-methionine <=> Menaquinol + S-Adenosyl-L-homocysteine (R09736, EC 2.1.1.163). Catalysed by demethylmenaquinone methyltransferase / 2-methoxy-6-polyprenyl-1,4-benzoquinol methylase: ubiE.
- 6-Amino-6-deoxyfutalosine => Dehypoxanthine futalosine. 6-Amino-6-deoxyfutalosine + H2O <=> Dehypoxanthine futalosine + Adenine (R10668, EC 3.2.2.30). Catalysed by adenosylhomocysteine/aminodeoxyfutalosine nucleosidase: mtnN (RO31_0445).
- Phylloquinone => Phylloquinol. Phylloquinone + NADH + H+ <=> Phylloquinol + NAD+ (R03816, EC 1.6.5.2). Catalysed by NAD(P)H dehydrogenase (quinone): RO31_0244.
- Links 2-Polyprenyl-3-methyl-6-methoxy-1,4-benzoquinone and 2-Polyprenyl-3-methyl-5-hydroxy-6-methoxy-1,4-benzoquinone. 2-Polyprenyl-3-methyl-6-methoxy-1,4-benzoquinone + Reduced acceptor + Oxygen <=> 2-Polyprenyl-3-methyl-5-hydroxy-6-methoxy-1,4-benzoquinone + Acceptor + H2O (R08775, EC 1.14.13.-). Catalysed by 3-demethoxyubiquinol 3-hydroxylase: coq7.
- Menaquinone => Menaquinol. Menaquinone + H+ + NADH <=> Menaquinol + NAD+ (R02964, EC 1.6.5.2). Catalysed by NAD(P)H dehydrogenase (quinone): RO31_0244.
- 2-Polyprenyl-6-methoxyphenol + Oxygen <=> 2-Polyprenyl-6-methoxy-1,4-benzoquinone + H2O (R08773, EC 1.14.13.-). Catalysed by 2-octaprenyl-6-methoxyphenol hydroxylase: RO31_1421.
- 2-Polyprenyl-6-methoxy-1,4-benzoquinone + S-Adenosyl-L-methionine <=> 2-Polyprenyl-3-methyl-6-methoxy-1,4-benzoquinone + S-Adenosyl-L-homocysteine (R08774). Catalysed by demethylmenaquinone methyltransferase / 2-methoxy-6-polyprenyl-1,4-benzoquinol methylase: ubiE.
